Nostoc-punctiforme (paromita98/RECONSTRUCTION-OF-GENOME-SCALE-METABOLIC-MODEL): hydroxycinnamate sugar acid ester biosynthesis
Organism: Nostoc punctiforme
6 reactions and 1 gene.

1. 4-Coumarate:CoA ligase (AMP-forming) (rxn01182_c0), EC 6.2.1.12
   ATP + CoA + 4-Coumarate => PPi + H+ + AMP + 4-Coumaroyl-CoA  (cytosol)
   KEGG R01616; MetaNetX MNXR94998

2. Caffeate:CoA ligase (AMP-forming) (rxn01427_c0), EC 6.2.1.12
   ATP + CoA + Caffeate => PPi + H+ + AMP + Caffeoyl-CoA  (cytosol)
   KEGG R01943; MetaNetX MNXR96446

3. Ferulate:CoA ligase (AMP-forming) (rxn01571_c0), EC 6.2.1.34
   ATP + CoA + Ferulate => PPi + H+ + AMP + Feruloyl-CoA  (cytosol)
   Genes: NC_010628_1_2510870_2509419
   KEGG R02194; MetaNetX MNXR99582

4. Sinapate:CoA ligase (AMP-forming) (rxn01590_c0), EC 6.2.1.12
   ATP + CoA + Sinapate => PPi + H+ + AMP + Sinapoyl-CoA  (cytosol)
   KEGG R02221; MetaNetX MNXR107386

5. trans-Cinnamate:CoA ligase (AMP-forming) (rxn01613_c0), EC 6.2.1.12
   ATP + CoA + (E)-Cinnamate => PPi + H+ + AMP + Cinnamoyl-CoA  (cytosol)
   KEGG R02255; MetaNetX MNXR107411

6. 4-coumarate:CoA ligase (AMP-forming) (rxn04437_c0), EC 6.2.1.12
   ATP + CoA + 5-Hydroxyferulate => PPi + AMP + 5-Hydroxyferuloyl-CoA  (cytosol)
   KEGG R06583; MetaNetX MNXR110369